AGORA2 Acinetobacter baumannii Ab11111: Vitamin B6 metabolism
Organism: Acinetobacter baumannii Ab11111
10 reactions and 9 genes.

1. Erythrose 4-phosphate dehydrogenase (E4PD), EC 1.2.1.72
   D-Erythrose 4-phosphate + H2O + NAD+ <-> 4-Phospho-D-erythronate + 2 H+ + NADH  (cytosol)
   Genes: 1168588.3.2610.peg
   MetaNetX MNXR1822

2. Erythronate 4-phosphate (4per) dehydrogenase (PERD), EC 1.1.1.290
   4-Phospho-D-erythronate + NAD+ <-> H+ + NADH + 2-Oxo-3-hydroxy-4-phosphobutanoate  (cytosol)
   Genes: 1168588.3.1870_4.peg or 1168588.3.972_3.peg
   MetaNetX MNXR4160

3. O-Phospho-4-hydroxy-L-threonine:2-oxoglutarate aminotransferase (OHPBAT), EC 2.6.1.52
   L-glutamate + 2-Oxo-3-hydroxy-4-phosphobutanoate <-> 2-Oxoglutarate + O-Phospho-4-hydroxy-L-threonine  (cytosol)
   Genes: 1168588.3.995.peg
   MetaNetX MNXR32039

4. 4-Hydroxy-L-threonine synthase (4HTHRS), EC 4.2.3.1
   H2O + O-Phospho-4-hydroxy-L-threonine -> 4-Hydroxy-L-threonine + phosphate  (cytosol)
   Genes: W9G_RS22385
   MetaNetX MNXR239

5. NAD-dependent threonine 4-phosphate dehydrogenase (PHTHRDH), EC 1.1.1.262
   NAD+ + O-Phospho-4-hydroxy-L-threonine <-> 2-Amino-3-oxo-4-phosphonooxybutyrate + H+ + NADH  (cytosol)
   Genes: 1168588.3.541_6.peg
   MetaNetX MNXR85368

6. pyridoxine 5-phosphate synthase (PDX5PSYN), EC 2.6.99.2
   3-Amino-2-oxopropyl phosphate + 1-deoxy-D-xylulose 5-phosphate -> 2 H2O + H+ + Pyridoxine 5-phosphate + phosphate  (cytosol)
   Genes: 1168588.3.1064.peg
   MetaNetX MNXR8716

7. Pyridoxine 5-Phosphate Oxidase (PDX5PO), EC 1.4.3.5
   O2 + Pyridoxine 5-phosphate -> Hydrogen peroxide + Pyridoxal 5-phosphate  (cytosol)
   Genes: 1168588.3.208.peg
   MetaNetX MNXR4138

8. pyridoxine 5-phosphate oxidase (anaerboic (PDX5PO2), EC 1.4.3.5
   NAD+ + Pyridoxine 5-phosphate -> H+ + NADH + Pyridoxal 5-phosphate  (cytosol)

9. Pyridoxine biosynthesis glutamine amidotransferase (PLPS), EC 2.4.2.-
   Glyceraldehyde 3-phosphate + L-glutamine + D-ribulose 5-phosphate(2-) -> L-glutamate + 3 H2O + H+ + phosphate + Pyridoxal 5-phosphate  (cytosol)
   MetaNetX MNXR79873

10. Pyridoxamine 5-Phosphate Oxidase (PYAM5POr), EC 1.4.3.5
   H2O + O2 + Pyridoxamine 5-phosphate -> Hydrogen peroxide + Ammonium + Pyridoxal 5-phosphate  (cytosol)
   Genes: W9G_RS05450
   MetaNetX MNXR84084